Terpenoid backbone biosynthesis in Streptococcus agalactiae CCUG 37739
Subsystem of AGORA2 Streptococcus agalactiae CCUG 37739, a genome-scale metabolic model of Streptococcus agalactiae CCUG 37739, version 2.01. It holds 9 reactions and 7 genes.

reaction | equation | compartment | EC | gene rule | PMID
GGTT: geranylgeranyltranstransferase | 2-trans,6-trans,10-trans-geranylgeranyl diphosphate(3-) + Isopentenyl diphosphate -> all-trans-Pentaprenyl diphosphate + Diphosphate | cytosol | 2.5.1.81 | SAG0062_RS112505 | -
PPTT: trans-pentaprenyltranstransferase | Isopentenyl diphosphate + all-trans-Pentaprenyl diphosphate -> all-trans-Hexaprenyl diphosphate + Diphosphate | cytosol | 2.5.1.90 | SAG0062_RS112505 | -
HEXTT: trans-hexaprenyltranstransferase | all-trans-Hexaprenyl diphosphate + Isopentenyl diphosphate -> all-trans-Heptaprenyl diphosphate + Diphosphate | cytosol | 2.5.1.30 | unknown gene and SAG0062_RS112505 | -
HETT: all-trans-Heptaprenyltransferase | all-trans-Heptaprenyl diphosphate + Isopentenyl diphosphate -> all-trans-Octaprenyl diphosphate + Diphosphate | cytosol | 2.5.1.90 | - | -
LCNGDMAT: dimethylallyl-diphosphate:leachianone-G 2-dimethylallyltransferase | Dimethylallyl diphosphate + Leachianone G <-> Diphosphate + Sophoraflavanone G | cytosol | - | SAG0062_RS118565 | -
MEPCT: 2-C-methyl-D-erythritol 4-phosphate cytidylyltransferase | 2-C-methyl-D-erythritol 4-phosphate + CTP + H+ -> 4-(cytidine 5-diphospho)-2-C-methyl-D-erythritol + Diphosphate | cytosol | 2.7.7.60 | SAG0062_RS118795 or WP_001865311.1 | -
CDPMEK: 4-(cytidine 5-diphospho)-2-C-methyl-D-erythritol kinase | 4-(cytidine 5-diphospho)-2-C-methyl-D-erythritol + ATP -> 2-phospho-4-(cytidine 5-diphospho)-2-C-methyl-D-erythritol + ADP + H+ | cytosol | 2.7.1.148 | SAG0062_RS117075 | -
NGNDMAT: dimethylallyl-diphosphate:naringenin 8-dimethylallyltransferase | Dimethylallyl diphosphate + Naringenin <-> Flavaprenin + Diphosphate | cytosol | - | WP_000174549.1 | -
PCYSOR: S-prenyl-L-cysteine:oxygen oxidoreductase | H2O + O2 + Prenyl-L-cysteine -> L-cysteine + Hydrogen peroxide + Prenal | cytosol | - | WP_000438902.1 | -